Cardiolipin Biosynthesis CL(i-14:0/16:0/16:0/a-25:0) (SMP0235650)

Organism: Homo sapiens
Category: Metabolite Pathway / Metabolic

Summary
Cardiolipin (CL) is an important component of the inner mitochondrial membrane where it constitutes about 20% of the total lipid composition. It is essential for the optimal function of numerous enzymes that are involved in mitochondrial energy metabolism (Wikipedia). Cardiolipin biosynthesis occurs mainly in the mitochondria, but there also exists an alternative synthesis route for CDP-diacylglycerol that takes place in the endoplasmic reticulum. This second route may supplement this pathway. All membrane-localized enzymes are coloured dark green in the image. First, dihydroxyacetone phosphate (or glycerone phosphate) from glycolysis is used by the cytosolic enzyme glycerol-3-phosphate dehydrogenase [NAD(+)] to synthesize sn-glycerol 3-phosphate. Second, the mitochondrial outer membrane enzyme glycerol-3-phosphate acyltransferase esterifies an acyl-group to the sn-1 position of sn-glycerol 3-phosphate to form 1-acyl-sn-glycerol 3-phosphate (lysophosphatidic acid or LPA). Third, the enzyme 1-acyl-sn-glycerol-3-phosphate acyltransferase converts LPA into phosphatidic acid (PA or 1,2-diacyl-sn-glycerol 3-phosphate) by esterifying an acyl-group to the sn-2 position of the glycerol backbone. PA is then transferred to the inner mitochondrial membrane to continue cardiolipin synthesis. Fourth, magnesium-dependent phosphatidate cytidylyltransferase catalyzes the conversion of PA into CDP-diacylglycerol. Fifth, CDP-diacylglycerol--glycerol-3-phosphate 3-phosphatidyltransferase synthesizes phosphatidylglycerophosphate (PGP). Sixth, phosphatidylglycerophosphatase and protein-tyrosine phosphatase dephosphorylates PGP to form phosphatidylglycerol (PG). Last, cardiolipin synthase catalyzes the synthesis of cardiolipin by transferring a phosphatidyl group from a second CDP-diacylglycerol to PG. It requires a divalent metal cation cofactor.

Proteins
Glycerol-3-phosphate dehydrogenase [NAD(+)], cytoplasmic (GPD1, P21695); 1-Acyl-sn-glycerol-3-phosphate acyltransferase epsilon (AGPAT5, Q9NUQ2); Phosphatidate cytidylyltransferase 2 (CDS2, O95674); CDP-diacylglycerol--glycerol-3-phosphate 3-phosphatidyltransferase, mitochondrial (PGS1, Q32NB8); Phosphatidylglycerophosphatase and protein-tyrosine phosphatase 1 (PTPMT1, Q8WUK0); Cardiolipin synthase (CRLS1, Q9UJA2); Glycerol-3-phosphate acyltransferase

Genes in the diagram
GPAM

Metabolites
Coenzyme A; Cytidine monophosphate; Cytidine triphosphate; Dihydroxyacetone phosphate; Glycerol 3-phosphate; Hydrogen Ion; Isotetradecanoyl-CoA; LysoPA(i-14:0/0:0); NAD; NADH; PG(16:0/16:0); Phosphate; Pyrophosphate; Water

Reactions among these elements
1. Dihydroxyacetone phosphate + NADH => Glycerol 3-phosphate + NAD; catalyst: Glycerol-3-phosphate dehydrogenase [NAD(+)], cytoplasmic (GPD1)
2. Isotetradecanoyl-CoA + Glycerol 3-phosphate => Coenzyme A + LysoPA(i-14:0/0:0); catalyst: Glycerol-3-phosphate acyltransferase (GPAM)

References
PMID 16678169, PMID 21173190, PMID 22409430, PMID 18238778, PMID 24549054, PMID 7772607, PMID 14702039, PMID 17974005